Fatty Acid Oxidation (Decanoate) (SMP0509556, PW536206)

Organism: Escherichia coli (strain B / BL21-DE3)
Category: Metabolite Pathway / Metabolic
Propagated by homology from SMP0001034

Summary
Fatty acid oxidation is also known as beta-oxidation. Fatty acids are an important energy source because they are anhydrous and can be reduced. Fatty acids are good sources of energy as they yield more energy than carbohydrates. The fatty acid oxidation pathway degrades fatty acids into acetyl-CoA under anaerobic and aerobic conditions. Enzymes of this pathway can process short and long chain fatty acids. The first step in the pathway is the conversion of acyl-CoA to enoyl-CoA. The pathway continues in a cycle, each turn removing two carbon atoms from the input acyl-CoA to produce acetyl-CoA. Each turn also produces NADH.

References
PMID 9748275, PMID 9097039, PMID 9278503, PMID 9205837, PMID 16738553, PMID 2191949, PMID 2204034, PMID 1699931, PMID 19165319